Sulfur cycle - Allosaccharopolyspora coralli
KEGG pathway sace01320
Organism: Allosaccharopolyspora coralli (Prokaryotes > Bacteria > Actinomycetota > Allosaccharopolyspora)
Projected from a reference pathway through KEGG orthologs, so not all of it need apply to this organism.
Class: Pathway map

Assimilatory sulfate reduction, sulfate => H2S (module M00176, partly present)
(1) Sulfate => Adenylyl sulfate. ATP + Sulfate <=> Diphosphate + Adenylyl sulfate (R00529, EC 2.7.7.4). Catalysed by sulfate adenylyltransferase subunit 1: GIY23_06720; sulfate adenylyltransferase subunit 2: cysD (GIY23_06725); sulfate adenylyltransferase: cysC (GIY23_11660).
(2) Adenylyl sulfate => 3'-Phosphoadenylyl sulfate. Reaction R00509. No gene is listed for this step.
(3) 3'-Phosphoadenylyl sulfate => Sulfite. Thioredoxin + 3'-Phosphoadenylyl sulfate <=> Thioredoxin disulfide + Sulfite + Adenosine 3',5'-bisphosphate (R02021, EC 1.8.4.8). Catalysed by phosphoadenosine phosphosulfate reductase: GIY23_06730.
(4) Sulfite => Hydrogen sulfide. Hydrogen sulfide + 6 Oxidized ferredoxin + 3 H2O <=> Sulfite + 6 Reduced ferredoxin + 6 H+ (R00859, EC 1.8.7.1). Catalysed by sulfite reductase (ferredoxin): GIY23_06735.

Further reactions
* Hydrogen sulfide => L-Cysteine. O-Acetyl-L-serine + Hydrogen sulfide <=> L-Cysteine + Acetate (R00897, EC 2.5.1.47). Catalysed by cysteine synthase: GIY23_20860.
